bin41.mdl (vicru93/Community-scale-metabolic-modelling-in-AD): Purine metabolism
Organism: an organism or community that the file does not name
56 reactions and 59 genes.
The model file names no subsystems; reactions are grouped by the subsystem or pathway that their identifiers have in BiGG, VMH, KEGG or MetaCyc, so a group may be only a fragment of its pathway.

1. XTP pyrophosphohydrolase (rxn01962_c0), EC 3.6.1.-, 3.6.1.19, 3.6.1.66
   H2O + XTP => PPi + 2 H+ + XMP  (cytosol)
   Genes: bin41_SPAdes_re-assembly_contigs.fa_assembly.RAST.CDS.2198

2. Xanthosine-5'-phosphate:L-glutamine amido-ligase (AMP-forming) (rxn00917_c0), EC 6.3.5.2
   H2O + ATP + L-Glutamine + XMP => PPi + AMP + L-Glutamate + 3 H+ + GMP  (cytosol)
   Genes: bin41_SPAdes_re-assembly_contigs.fa_assembly.RAST.CDS.1088 or bin41_SPAdes_re-assembly_contigs.fa_assembly.RAST.CDS.1088

3. Guanosine 5'-monophosphate phosphohydrolase (rxn00913_c0), EC 3.1.3.5
   H2O + GMP => Phosphate + Guanosine  (cytosol)
   Genes: (bin41_SPAdes_re-assembly_contigs.fa_assembly.RAST.CDS.1357 and bin41_SPAdes_re-assembly_contigs.fa_assembly.RAST.CDS.1016_mRNA and bin41_SPAdes_re-assembly_contigs.fa_assembly.RAST.CDS.1016 and bin41_SPAdes_re-assembly_contigs.fa_assembly.RAST.CDS.1358 and bin41_SPAdes_re-assembly_contigs.fa_assembly.RAST.CDS.1015_mRNA and bin41_SPAdes_re-assembly_contigs.fa_assembly.RAST.CDS.1015) or (bin41_SPAdes_re-assembly_contigs.fa_assembly.RAST.CDS.273_mRNA and bin41_SPAdes_re-assembly_contigs.fa_assembly.RAST.CDS.273)

4. guanosine:phosphate alpha-D-ribosyltransferase (rxn01548_c0), EC 2.4.2.1, 2.4.2.15
   Phosphate + Guanosine <=> Guanine + Ribose 1-phosphate  (cytosol)
   Genes: bin41_SPAdes_re-assembly_contigs.fa_assembly.RAST.CDS.1612_mRNA and bin41_SPAdes_re-assembly_contigs.fa_assembly.RAST.CDS.1612 and bin41_SPAdes_re-assembly_contigs.fa_assembly.RAST.CDS.957_mRNA and bin41_SPAdes_re-assembly_contigs.fa_assembly.RAST.CDS.957

5. GMP:diphosphate 5-phospho-alpha-D-ribosyltransferase (rxn00915_c0), EC 2.4.2.22, 2.4.2.8, 2.4.2.7
   PRPP + Guanine => PPi + H+ + GMP  (cytosol)
   Genes: bin41_SPAdes_re-assembly_contigs.fa_assembly.RAST.CDS.436 and bin41_SPAdes_re-assembly_contigs.fa_assembly.RAST.CDS.436_mRNA

6. ATP:GMP phosphotransferase (rxn00239_c0), EC 2.7.4.8
   ATP + H+ + GMP <=> ADP + GDP  (cytosol)
   Genes: bin41_SPAdes_re-assembly_contigs.fa_assembly.RAST.CDS.1717 and bin41_SPAdes_re-assembly_contigs.fa_assembly.RAST.CDS.1717_mRNA

7. Deoxyguanosine:orthophosphate ribosyltransferase (rxn01446_c0), EC 2.4.2.4, 2.4.2.1
   Phosphate + Deoxyguanosine <=> Guanine + deoxyribose-1-phosphate  (cytosol)
   Genes: bin41_SPAdes_re-assembly_contigs.fa_assembly.RAST.CDS.1612_mRNA and bin41_SPAdes_re-assembly_contigs.fa_assembly.RAST.CDS.1612 and bin41_SPAdes_re-assembly_contigs.fa_assembly.RAST.CDS.957_mRNA and bin41_SPAdes_re-assembly_contigs.fa_assembly.RAST.CDS.957

8. Deoxyadenosine:orthophosphate ribosyltransferase (rxn01859_c0), EC 2.4.2.1
   Phosphate + Deoxyadenosine <=> Adenine + deoxyribose-1-phosphate  (cytosol)
   Genes: bin41_SPAdes_re-assembly_contigs.fa_assembly.RAST.CDS.1612_mRNA and bin41_SPAdes_re-assembly_contigs.fa_assembly.RAST.CDS.1612 and bin41_SPAdes_re-assembly_contigs.fa_assembly.RAST.CDS.957_mRNA and bin41_SPAdes_re-assembly_contigs.fa_assembly.RAST.CDS.957

9. Adenosine:phosphate alpha-D-ribosyltransferase (rxn01138_c0), EC 2.4.2.1
   Phosphate + Adenosine <=> Adenine + Ribose 1-phosphate  (cytosol)
   Genes: bin41_SPAdes_re-assembly_contigs.fa_assembly.RAST.CDS.1612_mRNA and bin41_SPAdes_re-assembly_contigs.fa_assembly.RAST.CDS.1612 and bin41_SPAdes_re-assembly_contigs.fa_assembly.RAST.CDS.957_mRNA and bin41_SPAdes_re-assembly_contigs.fa_assembly.RAST.CDS.957

10. inosine:phosphate alpha-D-ribosyltransferase (rxn01358_c0), EC 2.4.2.1, 2.4.2.15
   Phosphate + Inosine <=> HYXN + Ribose 1-phosphate  (cytosol)
   Genes: bin41_SPAdes_re-assembly_contigs.fa_assembly.RAST.CDS.1612_mRNA and bin41_SPAdes_re-assembly_contigs.fa_assembly.RAST.CDS.1612 and bin41_SPAdes_re-assembly_contigs.fa_assembly.RAST.CDS.957_mRNA and bin41_SPAdes_re-assembly_contigs.fa_assembly.RAST.CDS.957

11. IMP:diphosphate phospho-D-ribosyltransferase (rxn00836_c0), EC 2.4.2.8
   PRPP + HYXN => PPi + H+ + IMP  (cytosol)
   Genes: bin41_SPAdes_re-assembly_contigs.fa_assembly.RAST.CDS.436 and bin41_SPAdes_re-assembly_contigs.fa_assembly.RAST.CDS.436_mRNA

12. IMP:L-aspartate ligase (GDP-forming) (rxn00838_c0), EC 6.3.4.4
   GTP + L-Aspartate + IMP => Phosphate + GDP + 2 H+ + Adenylosuccinate  (cytosol)
   Genes: bin41_SPAdes_re-assembly_contigs.fa_assembly.RAST.CDS.407 and bin41_SPAdes_re-assembly_contigs.fa_assembly.RAST.CDS.407_mRNA

13. N6-(1,2-dicarboxyethyl)AMP AMP-lyase (fumarate-forming) (rxn00800_c0), EC 4.3.2.2
   Adenylosuccinate <=> AMP + Fumarate  (cytosol)
   Genes: bin41_SPAdes_re-assembly_contigs.fa_assembly.RAST.CDS.769 or bin41_SPAdes_re-assembly_contigs.fa_assembly.RAST.CDS.769

14. 1-(5'-Phosphoribosyl)-5-amino-4-(N-succinocarboxamide)-imidazole AMP-lyase (rxn03136_c0), EC 4.3.2.2
   SAICAR <=> H+ + Fumarate + AICAR  (cytosol)
   Genes: bin41_SPAdes_re-assembly_contigs.fa_assembly.RAST.CDS.769

15. 10-Formyltetrahydrofolate:5'-phosphoribosyl-5-amino-4-imidazolecarboxamide formyltransferase (rxn03137_c0), EC 2.1.2.3
   10-Formyltetrahydrofolate + AICAR <=> Tetrahydrofolate + FAICAR  (cytosol)
   Genes: bin41_SPAdes_re-assembly_contigs.fa_assembly.RAST.CDS.155

16. 10-Formyltetrahydrofolate:5'-phosphoribosylglycinamide formyltransferase (rxn03004_c0), EC 2.1.2.2
   10-Formyltetrahydrofolate + GAR <=> H+ + Tetrahydrofolate + N-Formyl-GAR  (cytosol)
   Genes: bin41_SPAdes_re-assembly_contigs.fa_assembly.RAST.CDS.206 and bin41_SPAdes_re-assembly_contigs.fa_assembly.RAST.CDS.206_mRNA

17. 5'-Phosphoribosylformylglycinamide:L-glutamine amido-ligase (ADP-forming) (rxn03084_c0), EC 6.3.5.3
   H2O + ATP + L-Glutamine + N-Formyl-GAR => ADP + Phosphate + L-Glutamate + H+ + 5'-Phosphoribosylformylglycinamidine  (cytosol)
   Genes: bin41_SPAdes_re-assembly_contigs.fa_assembly.RAST.CDS.855

18. 2-(Formamido)-N1-(5-phosphoribosyl)acetamidine cyclo-ligase (ADP-forming) (rxn02937_c0), EC 6.3.3.1
   ATP + 5'-Phosphoribosylformylglycinamidine => ADP + Phosphate + H+ + AIR  (cytosol)
   Genes: bin41_SPAdes_re-assembly_contigs.fa_assembly.RAST.CDS.1591_mRNA and bin41_SPAdes_re-assembly_contigs.fa_assembly.RAST.CDS.1591

19. IMP 1,2-hydrolase (decyclizing) (rxn00832_c0), EC 3.5.4.10, 2.1.2.3
   H2O + IMP <=> FAICAR  (cytosol)
   Genes: bin41_SPAdes_re-assembly_contigs.fa_assembly.RAST.CDS.155

20. Inosine 5'-monophosphate phosphohydrolase (rxn00831_c0), EC 3.1.3.5, 3.1.3.99
   H2O + IMP => Phosphate + Inosine  (cytosol)
   Genes: (bin41_SPAdes_re-assembly_contigs.fa_assembly.RAST.CDS.1357 and bin41_SPAdes_re-assembly_contigs.fa_assembly.RAST.CDS.1016_mRNA and bin41_SPAdes_re-assembly_contigs.fa_assembly.RAST.CDS.1016 and bin41_SPAdes_re-assembly_contigs.fa_assembly.RAST.CDS.1358 and bin41_SPAdes_re-assembly_contigs.fa_assembly.RAST.CDS.1015_mRNA and bin41_SPAdes_re-assembly_contigs.fa_assembly.RAST.CDS.1015) or (bin41_SPAdes_re-assembly_contigs.fa_assembly.RAST.CDS.273_mRNA and bin41_SPAdes_re-assembly_contigs.fa_assembly.RAST.CDS.273)

21. IMP:NAD+ oxidoreductase (rxn00834_c0), EC 1.1.1.205
   H2O + NAD + IMP <=> NADH + H+ + XMP  (cytosol)
   Genes: bin41_SPAdes_re-assembly_contigs.fa_assembly.RAST.CDS.609 and bin41_SPAdes_re-assembly_contigs.fa_assembly.RAST.CDS.1898

22. Xanthosine 5'-phosphate phosphohydrolase (rxn01961_c0), EC 3.1.3.5
   H2O + XMP => Phosphate + Xanthosine  (cytosol)
   Genes: (bin41_SPAdes_re-assembly_contigs.fa_assembly.RAST.CDS.1357 and bin41_SPAdes_re-assembly_contigs.fa_assembly.RAST.CDS.1016_mRNA and bin41_SPAdes_re-assembly_contigs.fa_assembly.RAST.CDS.1016 and bin41_SPAdes_re-assembly_contigs.fa_assembly.RAST.CDS.1358 and bin41_SPAdes_re-assembly_contigs.fa_assembly.RAST.CDS.1015_mRNA and bin41_SPAdes_re-assembly_contigs.fa_assembly.RAST.CDS.1015) or (bin41_SPAdes_re-assembly_contigs.fa_assembly.RAST.CDS.273_mRNA and bin41_SPAdes_re-assembly_contigs.fa_assembly.RAST.CDS.273)

23. Xanthosine:orthophosphate ribosyltransferase (rxn01649_c0), EC 2.4.2.-, 2.4.2.1
   Phosphate + Xanthosine <=> XAN + Ribose 1-phosphate  (cytosol)
   Genes: bin41_SPAdes_re-assembly_contigs.fa_assembly.RAST.CDS.1612_mRNA and bin41_SPAdes_re-assembly_contigs.fa_assembly.RAST.CDS.1612 and bin41_SPAdes_re-assembly_contigs.fa_assembly.RAST.CDS.957_mRNA and bin41_SPAdes_re-assembly_contigs.fa_assembly.RAST.CDS.957

24. hypoxanthine:NAD+ oxidoreductase (rxn01297_c0), EC 1.17.1.4
   H2O + NAD + HYXN <=> NADH + H+ + XAN  (cytosol)
   Genes: bin41_SPAdes_re-assembly_contigs.fa_assembly.RAST.CDS.78_mRNA and bin41_SPAdes_re-assembly_contigs.fa_assembly.RAST.CDS.78

25. xanthine:NAD+ oxidoreductase (rxn01522_c0), EC 1.1.1.204, 1.17.1.4
   H2O + NAD + XAN => NADH + H+ + Urate  (cytosol)
   Genes: bin41_SPAdes_re-assembly_contigs.fa_assembly.RAST.CDS.78_mRNA and bin41_SPAdes_re-assembly_contigs.fa_assembly.RAST.CDS.78

26. Deoxyinosine:orthophosphate ribosyltransferase (rxn01985_c0), EC 2.4.2.4, 2.4.2.1
   Phosphate + Deoxyinosine <=> HYXN + deoxyribose-1-phosphate  (cytosol)
   Genes: bin41_SPAdes_re-assembly_contigs.fa_assembly.RAST.CDS.1612_mRNA and bin41_SPAdes_re-assembly_contigs.fa_assembly.RAST.CDS.1612 and bin41_SPAdes_re-assembly_contigs.fa_assembly.RAST.CDS.957_mRNA and bin41_SPAdes_re-assembly_contigs.fa_assembly.RAST.CDS.957

27. guanosine-3',5'-bis(diphosphate) 3'-diphosphohydrolase (rxn00242_c0), EC 3.1.7.2
   H2O + Guanosine 3',5'-bis(diphosphate) => PPi + GDP  (cytosol)
   Genes: bin41_SPAdes_re-assembly_contigs.fa_assembly.RAST.CDS.1565 and bin41_SPAdes_re-assembly_contigs.fa_assembly.RAST.CDS.822 and bin41_SPAdes_re-assembly_contigs.fa_assembly.RAST.CDS.284

28. Inosine 5'-triphosphate pyrophosphohydrolase (rxn00514_c0), EC 3.6.1.-, 3.6.1.8, 3.6.1.19
   H2O + ITP => PPi + 2 H+ + IMP  (cytosol)
   Genes: bin41_SPAdes_re-assembly_contigs.fa_assembly.RAST.CDS.2198

29. ATP:AMP phosphotransferase (rxn00097_c0), EC 2.7.4.3
   ATP + AMP + H+ <=> 2 ADP  (cytosol)
   Genes: bin41_SPAdes_re-assembly_contigs.fa_assembly.RAST.CDS.435_mRNA and bin41_SPAdes_re-assembly_contigs.fa_assembly.RAST.CDS.435

30. 2'-Deoxyguanosine 5'-triphosphate:oxydized-thioredoxin 2'-oxidoreductase (rxn05234_c0), EC 1.17.4.2
   GTP + trdrd => H2O + dGTP + trdox  (cytosol)
   Genes: bin41_SPAdes_re-assembly_contigs.fa_assembly.RAST.CDS.703 and bin41_SPAdes_re-assembly_contigs.fa_assembly.RAST.CDS.703_mRNA

31. dGTP triphosphohydrolase (rxn01352_c0), EC 3.1.5.1
   H2O + dGTP <=> Deoxyguanosine + Triphosphate  (cytosol)
   Genes: bin41_SPAdes_re-assembly_contigs.fa_assembly.RAST.CDS.1852_mRNA and bin41_SPAdes_re-assembly_contigs.fa_assembly.RAST.CDS.1852

32. ATP:deoxyguanosine 5'-phosphotransferase (rxn01444_c0), EC 2.7.1.113
   ATP + Deoxyguanosine => ADP + H+ + dGMP  (cytosol)
   Genes: bin41_SPAdes_re-assembly_contigs.fa_assembly.RAST.CDS.186 or bin41_SPAdes_re-assembly_contigs.fa_assembly.RAST.CDS.186

33. 2'-Deoxyguanosine 5'-monophosphate phosphohydrolase (rxn01445_c0), EC 3.1.3.5
   H2O + dGMP => Phosphate + Deoxyguanosine  (cytosol)
   Genes: (bin41_SPAdes_re-assembly_contigs.fa_assembly.RAST.CDS.1357 and bin41_SPAdes_re-assembly_contigs.fa_assembly.RAST.CDS.1016_mRNA and bin41_SPAdes_re-assembly_contigs.fa_assembly.RAST.CDS.1016 and bin41_SPAdes_re-assembly_contigs.fa_assembly.RAST.CDS.1358 and bin41_SPAdes_re-assembly_contigs.fa_assembly.RAST.CDS.1015_mRNA and bin41_SPAdes_re-assembly_contigs.fa_assembly.RAST.CDS.1015) or (bin41_SPAdes_re-assembly_contigs.fa_assembly.RAST.CDS.273_mRNA and bin41_SPAdes_re-assembly_contigs.fa_assembly.RAST.CDS.273)

34. ATP:(d)GMP phosphotransferase (rxn01509_c0), EC 2.7.4.8, 2.7.4.12
   ATP + H+ + dGMP <=> ADP + dGDP  (cytosol)
   Genes: bin41_SPAdes_re-assembly_contigs.fa_assembly.RAST.CDS.1717 and bin41_SPAdes_re-assembly_contigs.fa_assembly.RAST.CDS.1717_mRNA

35. 2'-Deoxyguanosine 5'-triphosphate diphosphohydrolase (rxn01351_c0), EC 3.6.1.-, 3.6.1.19
   H2O + dGTP => PPi + 2 H+ + dGMP  (cytosol)
   Genes: bin41_SPAdes_re-assembly_contigs.fa_assembly.RAST.CDS.1426_mRNA and bin41_SPAdes_re-assembly_contigs.fa_assembly.RAST.CDS.1426

36. 5-phosphoribosylamine:diphosphate phospho-alpha-D-ribosyltransferase (glutamate-amidating) (rxn00790_c0), EC 2.4.2.14
   H2O + L-Glutamine + PRPP => PPi + L-Glutamate + H+ + 5-Phosphoribosylamine  (cytosol)
   Genes: bin41_SPAdes_re-assembly_contigs.fa_assembly.RAST.CDS.1296_mRNA and bin41_SPAdes_re-assembly_contigs.fa_assembly.RAST.CDS.1296

37. 5-Phospho-D-ribosylamine:glycine ligase (ADP-forming) (rxn02895_c0), EC 6.3.4.13
   ATP + Glycine + 5-Phosphoribosylamine => ADP + Phosphate + H+ + GAR  (cytosol)
   Genes: bin41_SPAdes_re-assembly_contigs.fa_assembly.RAST.CDS.1585_mRNA and bin41_SPAdes_re-assembly_contigs.fa_assembly.RAST.CDS.1585

38. Adenosine 5'-monophosphate phosphohydrolase (rxn00132_c0), EC 3.1.3.5
   H2O + AMP => Phosphate + Adenosine  (cytosol)
   Genes: (bin41_SPAdes_re-assembly_contigs.fa_assembly.RAST.CDS.1357 and bin41_SPAdes_re-assembly_contigs.fa_assembly.RAST.CDS.1016_mRNA and bin41_SPAdes_re-assembly_contigs.fa_assembly.RAST.CDS.1016 and bin41_SPAdes_re-assembly_contigs.fa_assembly.RAST.CDS.1358 and bin41_SPAdes_re-assembly_contigs.fa_assembly.RAST.CDS.1015_mRNA and bin41_SPAdes_re-assembly_contigs.fa_assembly.RAST.CDS.1015) or (bin41_SPAdes_re-assembly_contigs.fa_assembly.RAST.CDS.273_mRNA and bin41_SPAdes_re-assembly_contigs.fa_assembly.RAST.CDS.273)

39. 5-carboxyamino-1-(5-phospho-D-ribosyl)imidazole carboxymutase (rxn05115_c0), EC 5.4.99.18
   5-phosphoribosyl-5-carboxyaminoimidazole <=> 5'-Phosphoribosyl-4-carboxy-5-aminoimidazole  (cytosol)
   Genes: bin41_SPAdes_re-assembly_contigs.fa_assembly.RAST.CDS.437_mRNA and bin41_SPAdes_re-assembly_contigs.fa_assembly.RAST.CDS.437

40. 1-(5-Phosphoribosyl)-5-amino-4-carboxyimidazole:L-aspartate ligase (ADP-forming) (rxn03147_c0), EC 6.3.2.6
   ATP + L-Aspartate + 5'-Phosphoribosyl-4-carboxy-5-aminoimidazole => ADP + Phosphate + H+ + SAICAR  (cytosol)
   Genes: bin41_SPAdes_re-assembly_contigs.fa_assembly.RAST.CDS.385 and bin41_SPAdes_re-assembly_contigs.fa_assembly.RAST.CDS.385_mRNA

41. ATP:GTP 3'-diphosphotransferase (rxn00303_c0), EC 2.7.6.5
   ATP + GTP => AMP + 2 H+ + Guanosine 5'-triphosphate,3'-diphosphate  (cytosol)
   Genes: bin41_SPAdes_re-assembly_contigs.fa_assembly.RAST.CDS.1565 and bin41_SPAdes_re-assembly_contigs.fa_assembly.RAST.CDS.822 and bin41_SPAdes_re-assembly_contigs.fa_assembly.RAST.CDS.284

42. ATP diphosphate-lyase (cyclizing; 3',5'-cyclic-AMP-forming) (rxn00065_c0), EC 4.6.1.1
   ATP => PPi + H+ + cAMP  (cytosol)
   Genes: bin41_SPAdes_re-assembly_contigs.fa_assembly.RAST.CDS.685_mRNA and bin41_SPAdes_re-assembly_contigs.fa_assembly.RAST.CDS.685

43. 2',3'-Cyclic AMP 3'-nucleotidohydrolase (rxn02521_c0), EC 3.1.4.16
   H2O + 2',3'-Cyclic AMP => H+ + 3'-AMP  (cytosol)
   Genes: bin41_SPAdes_re-assembly_contigs.fa_assembly.RAST.CDS.1358 and bin41_SPAdes_re-assembly_contigs.fa_assembly.RAST.CDS.1357

44. 2',3'-Cyclic GMP 3'-nucleotidohydrolase (rxn03483_c0), EC 3.1.4.16
   H2O + 2',3'-Cyclic GMP => H+ + Gp  (cytosol)
   Genes: bin41_SPAdes_re-assembly_contigs.fa_assembly.RAST.CDS.1358 and bin41_SPAdes_re-assembly_contigs.fa_assembly.RAST.CDS.1357

45. GTP phosphohydrolase (vesicle-releasing) (rxn00241_c0), EC 3.6.1.15, 3.6.5.3, 3.6.5.5, 3.6.5.4, 3.6.5.6, 3.6.5.2, 3.6.1.5, 3.6.5.1
   H2O + GTP => Phosphate + GDP + H+  (cytosol)
   Genes: bin41_SPAdes_re-assembly_contigs.fa_assembly.RAST.CDS.2194 and bin41_SPAdes_re-assembly_contigs.fa_assembly.RAST.CDS.1929 and bin41_SPAdes_re-assembly_contigs.fa_assembly.RAST.CDS.1929_mRNA and bin41_SPAdes_re-assembly_contigs.fa_assembly.RAST.CDS.2194_mRNA

46. GTP diphosphohydrolase (diphosphate-forming) (rxn00301_c0), EC 3.6.1.8, 3.6.1.19
   H2O + GTP => PPi + 2 H+ + GMP  (cytosol)
   Genes: bin41_SPAdes_re-assembly_contigs.fa_assembly.RAST.CDS.1426_mRNA and bin41_SPAdes_re-assembly_contigs.fa_assembly.RAST.CDS.1426

47. 2'-Deoxyguanosine 5'-diphosphate:oxidized-thioredoxin 2'-oxidoreductase (rxn05233_c0), EC 1.17.4.1
   GDP + trdrd => H2O + dGDP + trdox  (cytosol)
   Genes: bin41_SPAdes_re-assembly_contigs.fa_assembly.RAST.CDS.931 and bin41_SPAdes_re-assembly_contigs.fa_assembly.RAST.CDS.124

48. ATP diphosphohydrolase (diphosphate-forming) (rxn00063_c0), EC 3.6.1.8
   H2O + ATP => PPi + AMP + 2 H+  (cytosol)
   Genes: bin41_SPAdes_re-assembly_contigs.fa_assembly.RAST.CDS.1426_mRNA and bin41_SPAdes_re-assembly_contigs.fa_assembly.RAST.CDS.1426

49. 2'-Deoxyinosine-5'-triphosphate pyrophosphohydrolase (rxn02518_c0), EC 3.6.1.-, 3.6.1.19
   H2O + dITP => PPi + 2 H+ + dIMP  (cytosol)
   Genes: bin41_SPAdes_re-assembly_contigs.fa_assembly.RAST.CDS.2198

50. 2'-Deoxyadenosine 5'-triphosphate:oxydized-thioredoxin 2'-oxidoreductase (rxn05232_c0), EC 1.17.4.2
   ATP + trdrd => H2O + dATP + trdox  (cytosol)
   Genes: bin41_SPAdes_re-assembly_contigs.fa_assembly.RAST.CDS.703 and bin41_SPAdes_re-assembly_contigs.fa_assembly.RAST.CDS.703_mRNA

51. rxn04457 (rxn04457_c0)
   5-Hydroxy-2-oxo-4-ureido-2,5-dihydro-1H-imidazole-5-carboxylate => CO2 + (R)-Allantoin  (cytosol)

52. ATP hydrolysis (rxn00062_c0), EC 3.6.3.12, 3.6.4.5, 3.6.3.44, 3.6.1.15, 3.6.3.40, 3.6.3.23, 3.6.3.21, 3.6.3.55, 3.6.3.35, 3.6.3.49, 3.6.3.39, 3.6.3.2, 3.6.3.6, 3.6.4.11, 3.6.1.3, 3.6.3.47, 3.6.3.26, 3.6.3.31, 3.6.3.37, 3.6.3.48, 3.6.4.6, 3.6.4.9, 3.6.4.8, 3.6.3.46, 3.6.3.9, 3.6.4.3, 3.6.4.12, 3.6.4.7, 3.6.3.22, 3.6.3.24, 3.6.3.15, 3.6.1.5, 3.6.1.8, 3.6.3.34, 3.6.3.25, 3.6.3.28, 3.6.3.43, 3.6.3.41, 3.6.3.38, 3.6.3.19, 3.6.3.51, 3.6.3.50, 3.6.3.14, 3.6.3.20, 3.6.3.8, 3.6.4.1, 3.6.3.10, 3.6.3.4, 3.6.3.30, 3.6.3.33, 3.6.3.5, 3.6.3.32, 3.6.3.18, 3.6.3.16, 3.6.4.13, 3.6.3.11, 3.6.3.27, 3.6.3.52, 3.6.3.17, 3.6.3.54, 3.6.3.3, 3.6.3.42, 3.6.3.29, 3.6.4.4, 3.6.3.36, 3.6.4.10, 3.6.4.2, 3.6.3.1, 3.6.3.7, 3.6.3.53
   ATP + H2O => ADP + Phosphate + H+  (cytosol)

53. ATP:GDP phosphotransferase (rxn00237_c0), EC 2.7.4.6
   ATP + GDP => ADP + GTP  (cytosol)

54. ATP:deoxyadenosine 5'-phosphotransferase (rxn01508_c0), EC 2.7.1.76
   ATP + Deoxyadenosine => ADP + H+ + dAMP  (cytosol)
   Genes: bin41_SPAdes_re-assembly_contigs.fa_assembly.RAST.CDS.186

55. ATP:dAMP phosphotransferase (rxn01127_c0), EC 2.7.4.11, 2.7.4.3
   ATP + H+ + dAMP <=> ADP + dADP  (cytosol)
   Genes: bin41_SPAdes_re-assembly_contigs.fa_assembly.RAST.CDS.435_mRNA and bin41_SPAdes_re-assembly_contigs.fa_assembly.RAST.CDS.435

56. 2'-Deoxyadenosine 5'-monophosphate phosphohydrolase (rxn01507_c0), EC 3.1.3.5
   H2O + dAMP => Phosphate + Deoxyadenosine  (cytosol)
   Genes: (bin41_SPAdes_re-assembly_contigs.fa_assembly.RAST.CDS.1357 and bin41_SPAdes_re-assembly_contigs.fa_assembly.RAST.CDS.1016_mRNA and bin41_SPAdes_re-assembly_contigs.fa_assembly.RAST.CDS.1016 and bin41_SPAdes_re-assembly_contigs.fa_assembly.RAST.CDS.1358 and bin41_SPAdes_re-assembly_contigs.fa_assembly.RAST.CDS.1015_mRNA and bin41_SPAdes_re-assembly_contigs.fa_assembly.RAST.CDS.1015) or (bin41_SPAdes_re-assembly_contigs.fa_assembly.RAST.CDS.273_mRNA and bin41_SPAdes_re-assembly_contigs.fa_assembly.RAST.CDS.273)